One subsystem of AGORA2 Lysinibacillus sphaericus OT4b 31, a genome-scale metabolic model of Lysinibacillus sphaericus OT4b 31, version 2.01: 31 reactions and 44 genes.
Reactions are grouped by the subsystem they have in other AGORA2 strains.

1. 4-amino-4-deoxychorismate synthase, EC 2.6.1.85
   chorismate + L-glutamine -> 4-amino-4-deoxychorismate + L-glutamate  (cytoplasm)
   Genes: 1285586.5.2960_21.peg or 1285586.5.74_22.peg or 1285586.5.75_21.peg
   MetaNetX MNXR30623

2. 4-aminobenzoate synthase, EC 4.1.3.38
   4-amino-4-deoxychorismate -> 4-Aminobenzoate + H+ + Pyruvate  (cytoplasm)
   Genes: 1285586.5.76.peg
   MetaNetX MNXR467

3. dihydropteroate synthase, EC 2.5.1.15
   2-Amino-4-hydroxy-6-hydroxymethyl-7,8-dihydropteridine + 4-Aminobenzoate -> Dihydropteroate + H2O  (cytoplasm)
   Genes: WP_010857053.1 or H131_RS00400 or WP_010858817.1
   MetaNetX MNXR1587

4. dihydrofolate synthase, EC 6.3.2.12
   ATP + Dihydropteroate + L-glutamate -> ADP + 7,8-Dihydrofolate + H+ + phosphate  (cytoplasm)
   Genes: 1285586.5.3208_11_19.peg or 1285586.5.3209_11_19.peg
   MetaNetX MNXR32670

5. dihydrofolate reductase, EC 1.5.1.3
   7,8-Dihydrofolate + NADP+ <-> Folate + NADPH  (cytoplasm)
   Genes: H131_RS12075 or H131_RS11120
   MetaNetX MNXR2269

6. Dihydrofolate Reductase, EC 1.5.1.3
   7,8-Dihydrofolate + H+ + NADPH <-> NADP+ + 5,6,7,8-Tetrahydrofolate  (cytoplasm)
   Genes: 1285586.5.2323_12.peg or 1285586.5.2532_12.peg or 1285586.5.4282_12.peg
   Rhea 15012; KEGG R00939; MetaNetX MNXR97401

7. 5-Formyltetrahydrofolate:L-glutamate N-formiminotransferase
   5-formyltetrahydrofolate(2-) + L-glutamate <-> H+ + N-Formyl-L-glutamate + 5,6,7,8-Tetrahydrofolate  (cytoplasm)
   Genes: WP_010858386.1 or H131_RS06970

8. TetrahydrofolateL-glutamate gamma-ligase (ADP-forming), EC 6.3.2.17
   ATP + L-glutamate + 5,6,7,8-Tetrahydrofolate -> ADP + H+ + phosphate + Tetrahydrofolyl-[Glu](2)  (cytoplasm)
   Genes: 1285586.5.3208_11_19.peg or 1285586.5.3209_11_19.peg
   MetaNetX MNXR82872

9. Formate-Tetrahydrofolate Ligase, EC 6.3.2.17
   ATP + Formate + 5,6,7,8-Tetrahydrofolate -> 10-Formyltetrahydrofolate + ADP + phosphate  (cytoplasm)
   Genes: H131_RS10155
   MetaNetX MNXR2319

10. Folylpolyglutamate Synthetase (10Fthf), EC 6.3.2.17
   10-Formyltetrahydrofolate + ATP + 4 L-glutamate -> 10-formyltetrahydrofolate-[Glu](5) + ADP + 3 H2O + H+ + phosphate  (cytoplasm)
   Genes: (H131_RS15215 or H131_RS15220) and (WP_010860063.1 or H131_RS15215 or H131_RS15220 or WP_010860062.1)
   MetaNetX MNXR81305

11. formyltetrahydrofolate deformylase, EC 3.5.1.10
   10-Formyltetrahydrofolate + H2O -> Formate + H+ + 5,6,7,8-Tetrahydrofolate  (cytoplasm)
   Genes: WP_010861083.1 or H131_RS20690
   MetaNetX MNXR2317

12. Formate:dihydrofolate ligase (ADP-forming)
   ATP + 7,8-Dihydrofolate + Formate <-> 10-Formyldihydrofolate + ADP + phosphate  (cytoplasm)
   Genes: WP_010859452.1

13. Glutamate formiminotransferase (EC 2.1.2.5) @ Glutamate formyltransferase
   5-Formiminotetrahydrofolate + L-glutamate <-> N-Formimidoyl-L-glutamate + H+ + 5,6,7,8-Tetrahydrofolate  (cytoplasm)
   Genes: WP_010858386.1 or H131_RS06970
   MetaNetX MNXR32839

14. Glycine Cleavage System, EC 2.1.2.10
   Glycine + NAD+ + 5,6,7,8-Tetrahydrofolate -> CO2 + 5,10-Methylenetetrahydrofolate + NADH + Ammonium  (cytoplasm)
   Genes: H131_RS00840 or WP_010857141.1
   MetaNetX MNXR83036

15. methylenetetrahydrofolate reductase NADPH2, EC 1.5.1.20
   5-Methyltetrahydrofolate + NADP+ <-> 2 H+ + 5,10-Methylenetetrahydrofolate + NADPH  (cytoplasm)
   Genes: H131_RS00650
   MetaNetX MNXR3645

16. Methylenetetrahydrofolate Dehydrogenase (NADP), EC 1.5.1.5
   5,10-Methylenetetrahydrofolate + NADP+ <-> 5,10-Methenyltetrahydrofolate + NADPH  (cytoplasm)
   Genes: H131_RS13605 and H131_RS13605
   Rhea 22815; KEGG R01220; MetaNetX MNXR101749

17. aminomethyltransferase
   5-formyltetrahydrofolate(2-) + H+ <-> H2O + 5,10-Methenyltetrahydrofolate  (cytoplasm)
   Genes: H131_RS00840 or WP_010857141.1
   MetaNetX MNXR2272

18. Methenyltetrahydrofolate Cyclohydrolase, EC 3.5.4.9
   H2O + 5,10-Methenyltetrahydrofolate <-> 10-Formyltetrahydrofolate + H+  (cytoplasm)
   Genes: H131_RS10155 or (H131_RS13605 and H131_RS13605) or H131_RS11730
   Rhea 23703; KEGG R01655; MetaNetX MNXR101748

19. rxn03005
   N2-Formyl-N1-(5-phospho-D-ribosyl)glycinamide + 2 H+ + 5,6,7,8-Tetrahydrofolate <-> N1-(5-Phospho-D-ribosyl)glycinamide + H2O + 5,10-Methenyltetrahydrofolate  (cytoplasm)
   Genes: WP_010857141.1 or H131_RS00840

20. dihydropteroate synthase, EC 2.5.1.15
   2-Amino-4-hydroxy-6-hydroxymethyl-7,8-dihydropteridine diphosphate + 4-Aminobenzoate -> Dihydropteroate + Diphosphate  (cytoplasm)
   Genes: 1285586.5.77.peg
   MetaNetX MNXR69004

21. alkaline phosphatase (Dihydroneopterin), EC 3.1.3.1
   7,8-dihydroneopterin 3-triphosphate(4-) + 3 H2O -> Dihydroneopterin + 2 H+ + 3 phosphate  (cytoplasm)
   Genes: H131_RS02190 or WP_010857411.1
   MetaNetX MNXR603

22. dihydroneopterin aldolase, EC 4.1.2.25
   Dihydroneopterin -> 2-Amino-4-hydroxy-6-hydroxymethyl-7,8-dihydropteridine + glycolaldehyde  (cytoplasm)
   Genes: 1285586.5.78_7.peg
   MetaNetX MNXR1567

23. 2-amino-4-hydroxy-6-hydroxymethyldihydropteridine diphosphokinase, EC 2.7.6.3
   2-Amino-4-hydroxy-6-hydroxymethyl-7,8-dihydropteridine + ATP -> 2-Amino-4-hydroxy-6-hydroxymethyl-7,8-dihydropteridine diphosphate + AMP + H+  (cytoplasm)
   Genes: 1285586.5.79.peg
   MetaNetX MNXR55638

24. Meso-diaminopimelate D-dehydrogenase, EC 1.4.1.16
   meso-2,6-Diaminoheptanedioate + H2O + NADP+ <-> H+ + L-2-Amino-6-oxopimelate + NADPH + Ammonium  (cytoplasm)
   Genes: 1285586.5.1718.peg or 1285586.5.2128.peg or 1285586.5.2130.peg
   MetaNetX MNXR93769

25. Dihydroneopterin triphosphate pyrophosphatase, EC 3.6.1.-
   7,8-dihydroneopterin 3-triphosphate(4-) + H2O -> Dihydroneopterin monophosphate + H+ + Diphosphate  (cytoplasm)
   MetaNetX MNXR1717

26. Dihydroneopterin monophosphate dephosphorylase, EC 3.6.1.-
   Dihydroneopterin monophosphate + H2O -> Dihydroneopterin + phosphate  (cytoplasm)
   MetaNetX MNXR1716

27. 5-Formethyltetrahydrofolate Cyclo-Ligase, EC 6.3.3.2
   5-formyltetrahydrofolate(2-) + ATP -> ADP + 5,10-Methenyltetrahydrofolate + phosphate  (cytoplasm)
   Genes: H131_RS14005 or WP_010859828.1
   Rhea 10491; KEGG R02301; MetaNetX MNXR99668

28. GTP 7, 8-8, 9-Dihydrolase, EC 3.5.4.16
   GTP + H2O -> Formamidopyrimidine nucleoside triphosphate  (cytoplasm)
   Genes: H131_RS09040 or H131_RS00860 or H131_RS12835 or WP_010859585.1 or WP_010857145.1
   MetaNetX MNXR2834

29. Formamidopyrimidine Nucleoside Triphosphate 7, 8-8, 9-Dihydrolase, EC 3.5.4.16
   Formamidopyrimidine nucleoside triphosphate + H2O -> 2,5-Diaminopyrimidine nucleoside triphosphate + Formate + H+  (cytoplasm)
   Genes: H131_RS09040 or WP_010857145.1 or WP_010859585.1 or H131_RS12835 or H131_RS00860
   MetaNetX MNXR85297

30. GTP 7, 8-8, 9-Dihydrolase, EC 3.5.4.16
   2,5-Diaminopyrimidine nucleoside triphosphate -> 2,5-Diamino-6-(5-triphosphoryl-3,4-trihydroxy-2-oxopentyl)- amino-4-oxopyrimidine  (cytoplasm)
   Genes: H131_RS09040 or H131_RS00860 or H131_RS12835 or WP_010859585.1 or WP_010857145.1
   MetaNetX MNXR74388

31. 2-Amino-4-Hydroxy-6- (Erythro-1, 2, 3-Trihydroxypropyl) Dihydropteridine Triphosphate 7, 8-8, 9-Dihydrolase, EC 3.5.4.16
   7,8-dihydroneopterin 3-triphosphate(4-) + H2O -> 2,5-Diamino-6-(5-triphosphoryl-3,4-trihydroxy-2-oxopentyl)- amino-4-oxopyrimidine  (cytoplasm)
   Genes: H131_RS09040 or WP_010859585.1 or WP_010857145.1 or H131_RS00860 or H131_RS12835
   MetaNetX MNXR74304

Genes: WP_010858386.1, H131_RS06970, 1285586.5.76.peg, 1285586.5.2960_21.peg, 1285586.5.74_22.peg, 1285586.5.75_21.peg, H131_RS02190, WP_010857411.1, 1285586.5.1718.peg, 1285586.5.2128.peg, 1285586.5.2130.peg, H131_RS12075, H131_RS11120, 1285586.5.2323_12.peg, 1285586.5.2532_12.peg, 1285586.5.4282_12.peg, 1285586.5.3208_11_19.peg, 1285586.5.3209_11_19.peg, 1285586.5.78_7.peg, WP_010857053.1, H131_RS00400, WP_010858817.1, WP_010859452.1, 1285586.5.77.peg, H131_RS00840, WP_010857141.1, H131_RS15215, H131_RS15220, WP_010860063.1, WP_010860062.1, H131_RS14005, WP_010859828.1, WP_010861083.1, H131_RS20690, H131_RS10155, 1285586.5.79.peg, H131_RS00650, H131_RS13605, H131_RS11730, H131_RS09040, H131_RS00860, H131_RS12835, WP_010859585.1, WP_010857145.1

Subsystem: Folate metabolism